One subsystem of minNW_allOutput (diCenzo-GC/Tn-Core), a genome-scale metabolic model of an organism or community that the file does not name: 20 reactions and 24 genes.
The model file names no subsystems; reactions are grouped by the subsystem or pathway that their identifiers have in BiGG, VMH, KEGG or MetaCyc, so a group may be only a fragment of its pathway.

- H+ + L-Arginine → CO2 + Agmatine in the cytosol. L-Arginine carboxy-lyase (EC 4.1.1.19), encoded by sma0682 or smc02983. PROTEIN_ASSOCIATION:(sma0682 or smc02983);KEGG_RID:R00566;PROTEIN_CLASS:4.1.1.19
- H2O + Agmatine → Putrescine + Urea in the cytosol. Agmatine amidinohydrolase (EC 3.5.3.11), encoded by smc01967 or smc01802. PROTEIN_ASSOCIATION:(speB2 or speB);KEGG_RID:R01157;PROTEIN_CLASS:3.5.3.11
- 2-Oxoglutarate + N-Acetylornithine ⇌ L-Glutamate + 2-Acetamido-5-oxopentanoate in the cytosol. N2-Acetyl-L-ornithine:2-oxoglutarate aminotransferase (EC 2.6.1.11), encoded by smc02138 or smc02413. PROTEIN_ASSOCIATION:(argD or smc02413);KEGG_RID:R02283;PROTEIN_CLASS:2.6.1.11
- H+ + ATP + L-Glutamate ⇌ ADP + L-Glutamyl 5-phosphate in the cytosol. ATP:L-glutamate 5-phosphotransferase (EC 2.7.2.11), encoded by smc03252 or smc03776. PROTEIN_ASSOCIATION:(proB2 or proB1);KEGG_RID:R00239;PROTEIN_CLASS:2.7.2.11
- NADPH + L-Glutamyl 5-phosphate → NADP + Phosphate + L-Glutamate5-semialdehyde in the cytosol. L-Glutamate-5-semialdehyde:NADP+ 5-oxidoreductase (phosphorylationg) (EC 1.2.1.41), encoded by smc03777. PROTEIN_ASSOCIATION:proA;KEGG_RID:R03313;PROTEIN_CLASS:1.2.1.41
- H2O + NAD + L-Glutamate5-semialdehyde → 2 H+ + NADH + L-Glutamate in the cytosol. L-Glutamate 5-semialdehyde:NAD+ oxidoreductase (EC 1.2.1.88, 1.5.1.12), encoded by smc02181. PROTEIN_ASSOCIATION:putA;KEGG_RID:R00245;PROTEIN_CLASS:1.5.1.12
- Acetyl-CoA + L-Glutamate → H+ + CoA + N-Acetyl-L-glutamate in the cytosol. Acetyl-CoA:L-glutamate N-acetyltransferase (EC 2.3.1.1), encoded by smc02450. PROTEIN_ASSOCIATION:argJ;KEGG_RID:R00259;PROTEIN_CLASS:2.3.1.1
- L-Glutamate + N-Acetylornithine ⇌ Ornithine + N-Acetyl-L-glutamate in the cytosol. N2-Acetyl-L-ornithine:L-glutamate N-acetyltransferase (EC 2.3.1.35), encoded by smc02450. PROTEIN_ASSOCIATION:argJ;KEGG_RID:R02282;PROTEIN_CLASS:2.3.1.35
- H+ + Ornithine → CO2 + Putrescine in the cytosol. L-Ornithine carboxy-lyase (EC 4.1.1.17), encoded by sma0680 or sma0682 or smc02983. PROTEIN_ASSOCIATION:(sma0680 or sma0682 or smc02983);KEGG_RID:R00670;PROTEIN_CLASS:4.1.1.17
- Ornithine → H+ + L-Proline + NH3 in the cytosol. L-Ornithine ammonia-lyase(cyclizing) (EC 4.3.1.12), encoded by smb21494. PROTEIN_ASSOCIATION:ocd;KEGG_RID:R00671;PROTEIN_CLASS:4.3.1.12
- NAD + L-Proline ⇌ H+ + NADH + 1-Pyrroline-5-carboxylate in the cytosol. L-Proline:NAD+ 5-oxidoreductase (EC 1.5.1.2), encoded by smb20003 or smc02677. PROTEIN_ASSOCIATION:(smb20003 or proC);KEGG_RID:R01248;PROTEIN_CLASS:1.5.1.2
- L-Proline + FAD ⇌ 1-Pyrroline-5-carboxylate + FADH2 in the cytosol. Proline dehydrogenase (EC 1.5.99.8), encoded by smc02181. PROTEIN_ASSOCIATION:putA;PROTEIN_CLASS:1.5.99.8
- NADP + L-Proline ⇌ H+ + NADPH + 1-Pyrroline-5-carboxylate in the cytosol. L-Proline:NADP+ 5-oxidoreductase (EC 1.5.1.2), encoded by smb20003 or smc02677. PROTEIN_ASSOCIATION:(smb20003 or proC);KEGG_RID:R01251;PROTEIN_CLASS:1.5.1.2
- Carbamoylphosphate + Ornithine → 2 H+ + Phosphate + Citrulline in the cytosol. Carbamoyl-phosphate:L-ornithine carbamoyltransferase (EC 2.1.3.3), encoded by sma0695 or smc02137. PROTEIN_ASSOCIATION:(arcB or argF1);KEGG_RID:R01398;PROTEIN_CLASS:2.1.3.3
- H2O + N-Acetylornithine ⇌ Acetate + Ornithine in the cytosol. N2-Acetyl-L-ornithine amidohydrolase (EC 3.5.1.14, 3.5.1.16), encoded by sma1836. PROTEIN_ASSOCIATION:argE;KEGG_RID:R00669;PROTEIN_CLASS:3.5.1.14
- H+ + ATP + N-Acetyl-L-glutamate ⇌ ADP + n-acetylglutamyl-phosphate in the cytosol. ATP:N-acetyl-L-glutamate 5-phosphotransferase (EC 2.7.2.8), encoded by smc01726. PROTEIN_ASSOCIATION:argB;KEGG_RID:R02649;PROTEIN_CLASS:2.7.2.8
- NADPH + n-acetylglutamyl-phosphate → NADP + Phosphate + 2-Acetamido-5-oxopentanoate in the cytosol. N-Acetyl-L-glutamate-5-semialdehyde:NADP+ 5-oxidoreductase (EC 1.2.1.38), encoded by smc01801. PROTEIN_ASSOCIATION:argC;KEGG_RID:R03443;PROTEIN_CLASS:1.2.1.38
- L-Glutamate5-semialdehyde → H+ + H2O + 1-Pyrroline-5-carboxylate in the cytosol. L-glutamate 5-semialdehyde dehydratase (spontaneous), spontaneous (no gene). PROTEIN_ASSOCIATION:Spontaneous;KEGG_RID:R03314
- L-Arginine + H2O → NH3 + Citrulline in the cytosol. L-Arginine iminohydrolase (EC 3.5.3.6), encoded by sma0693 or sma1670. PROTEIN_ASSOCIATION:(arcA1 or arcA2);KEGG_RID:R00552;PROTEIN_CLASS:3.5.3.6
- L-Arginine + H2O → Ornithine + Urea in the cytosol. L-Arginine amidinohydrolase (EC 3.5.3.1), encoded by smc03091 or sma1711. PROTEIN_ASSOCIATION:(argI1 or argI2;KEGG_RID:R00551;PROTEIN_CLASS:3.5.3.1

Genes: sma0682, smc02983, smb20003, smc02677, smc02138, smc02413, smc02181, sma0680, sma0693, sma1670, smc03777, smb21494, smc03252, smc03776, smc02450, smc03091, sma1711, smc01801, sma0695, smc02137, sma1836, smc01726, smc01967, smc01802

Subsystem: Arginine and proline metabolism